Pathway: Atrazine degradation - Klebsiella pneumoniae subsp. pneumoniae KPNIH27
KEGG pathway kpz00791
Organism: Klebsiella pneumoniae subsp. pneumoniae KPNIH27 (Prokaryotes > Bacteria > Enterobacteria > Klebsiella)
Genes are placed on KEGG's reference pathway by orthology. The organism may not use every step.
Only part of this genome's gene assignments is listed here.
Class: Metabolism > Xenobiotics biodegradation and metabolism

Reactions:
  Urea => CO2. Urea + H2O <=> CO2 + 2 Ammonia (R00131, EC 3.5.1.5). Catalysed by urease subunit alpha: ureC (KPNIH27_21945); urease subunit beta: ureB (KPNIH27_21940); urease subunit gamma: ureA (KPNIH27_21935).
  Urea => HCO3-. Urea + 2 H2O <=> HCO3- + 2 Ammonia (R13420, EC 3.5.1.5). Catalysed by urease subunit alpha: ureC; urease subunit beta: ureB; urease subunit gamma: ureA.
